Sulfur cycle - Agromyces intestinalis
KEGG pathway ail01320
Organism: Agromyces intestinalis (Prokaryotes > Bacteria > Actinomycetota > Agromyces)
Derived from the reference map by orthology, which does not show that the pathway is active here.
Only part of this genome's gene assignments is listed here.
Class: Pathway map

Reactions
  Hydrogen sulfide => L-Cysteine. O-Acetyl-L-serine + Hydrogen sulfide <=> L-Cysteine + Acetate (R00897, EC 2.5.1.47). Catalysed by cysteine synthase: cysK (FLP10_02700).

Modules complete in this genome
  Cysteine biosynthesis, serine => cysteine (M00021)
